Glycolysis / Gluconeogenesis in an organism or community that the file does not name
Subsystem of L_helveticus_CNRZ32 (BioSystemsUM/lab_models), a genome-scale metabolic model of an organism or community that the file does not name. It holds 16 reactions and 18 genes.
The model file names no subsystems; reactions are grouped by the subsystem or pathway that their identifiers have in BiGG, VMH, KEGG or MetaCyc, so a group may be only a fragment of its pathway.

reaction | equation | compartment | EC | gene rule | PMID
PGM: Phosphoglycerate mutase | D-Glycerate 2-phosphate <-> 3-Phospho-D-glycerate | cytoplasm | 5.4.2.1, 5.4.2.11, 5.4.2.12 | LHE_RS22515 or LHE_RS21685 | -
PGK: Phosphoglycerate kinase | 3-Phospho-D-glyceroyl phosphate + ADP <-> 3-Phospho-D-glycerate + ATP | cytoplasm | 2.7.2.3 | LHE_RS15540 | -
HEX1: Hexokinase (D-glucose:ATP) | ATP + Beta-D-Glucose -> ADP + Beta D glucose 6 phosphate + H+ | cytoplasm | 2.7.1.1, 2.7.1.2 | - | -
PGI: Glucose-6-phosphate isomerase | Beta D glucose 6 phosphate <-> Beta-D-Fructose 6-phosphate | cytoplasm | 5.3.1.9 | LHE_RS15775 | -
PGIA: Glucose-6-phosphate isomerase (g6p-A) | Alpha-D-glucose 6 phosphate <-> Beta-D-Fructose 6-phosphate | cytoplasm | 5.3.1.9 | LHE_RS15775 | -
PFK: Phosphofructokinase | ATP + Beta-D-Fructose 6-phosphate -> ADP + Beta-D-Fructose 1,6-bisphosphate + H+ | cytoplasm | 2.7.1.11 | pfkA [LHE_RS17030] or pfkB [LHE_RS13460] | -
FBA: Fructose-bisphosphate aldolase | Beta-D-Fructose 1,6-bisphosphate <-> Dihydroxyacetone phosphate + Glyceraldehyde 3-phosphate | cytoplasm | 4.1.2.13 | LHE_RS20700 | -
r0202: Sn-Glycerol-3-phosphate:NAD+ 2-oxidoreductase Glycerophospholipid metabolism EC:1.1.1.8 | Dihydroxyacetone phosphate + H+ + NADH -> Glycerol 3-phosphate + NAD+ | cytoplasm | 1.1.1.8, 1.1.1.94 | LHE_RS15430 | -
TPI: Triosephosphate isomerase | Glyceraldehyde 3-phosphate <-> Dihydroxyacetone phosphate | cytoplasm | 5.3.1.1 | LHE_RS15545 | -
GAPDHh: Glyceraldehyde 3-phosphate dehydrogenase (NAD) | Glyceraldehyde 3-phosphate + NAD+ + Phosphate <-> 3-Phospho-D-glyceroyl phosphate + H+ + NADH | cytoplasm | 1.2.1.12, 1.2.1.59 | gap [LHE_RS15535] | -
ACYP: Acylphosphatase | 3-Phospho-D-glyceroyl phosphate + H2O -> 3-Phospho-D-glycerate + H+ + Phosphate | cytoplasm | 3.6.1.7 | LHE_RS20120 | -
GLUKA: Glucokinase/hexokinase (glc-A) | ATP + Alpha D-glucose -> ADP + Alpha-D-glucose 6 phosphate + H+ | cytoplasm | 2.7.1.1, 2.7.1.2 | LHE_RS11505 | -
GLGC: Glucose-1-phosphate adenylyltransferase | ATP + D-Glucose 1-phosphate + H+ <-> ADPglucose + Diphosphate | cytoplasm | 2.7.7.27 | LHE_RS15435 | -
ENO: Enolase | D-Glycerate 2-phosphate <-> H2O + Phosphoenolpyruvate | cytoplasm | 4.2.1.11 | LHE_RS16580 | -
PYK: Pyruvate kinase | ADP + H+ + Phosphoenolpyruvate -> ATP + Pyruvate | cytoplasm | 2.7.1.40 | pyk [LHE_RS17035] | -
LDH_L: L-lactate dehydrogenase | H+ + NADH + Pyruvate <-> L-Lactate + NAD+ | cytoplasm | 1.1.1.27 | LHE_RS20090 or LHE_RS22065 or LHE_RS16735 | -